One subsystem of The Consensus Genome-Scale Metabolic Model of Yeast (hongzhonglu/digital_cell_course), a genome-scale metabolic model of Saccharomyces cerevisiae S288C: 8 reactions and 7 genes.

reaction | equation | compartment | EC | gene rule | PMID
acetylglutamate kinase | ATP + N-acetyl-L-glutamate => ADP + N-acetyl-L-gamma-glutamyl phosphate | mitochondrion | 1.2.1.38, 2.7.2.8 | ARG56 [YER069W] | -
N-acetyl-g-glutamyl-phosphate reductase | H+ + N-acetyl-L-gamma-glutamyl phosphate + NADPH => 2-acetamido-5-oxopentanoate + NADP(+) + phosphate | mitochondrion | 1.2.1.38, 2.7.2.8 | ARG56 [YER069W] | -
acteylornithine transaminase | 2-acetamido-5-oxopentanoate + L-glutamate => 2-oxoglutarate + N(2)-acetyl-L-ornithine | mitochondrion | 2.6.1.11 | ARG8 [YOL140W] | -
ornithine transacetylase | L-glutamate + N(2)-acetyl-L-ornithine => N-acetyl-L-glutamate + ornithine | mitochondrion | 2.3.1.1, 2.3.1.35 | ARG7 [YMR062C] | -
arginase | H2O + L-arginine => ornithine + urea | cytoplasm | 3.5.3.1 | CAR1 [YPL111W] | -
ornithine carbamoyltransferase | carbamoyl phosphate + ornithine => H+ + L-citrulline + phosphate | cytoplasm | 2.1.3.3 | ARG3 [YJL088W] | -
argininosuccinate synthase | ATP + L-aspartate + L-citrulline <=> (N(omega)-L-arginino)succinic acid + AMP + diphosphate + H+ | cytoplasm | 6.3.4.5 | ARG1 [YOL058W] | 35347
argininosuccinate lyase | (N(omega)-L-arginino)succinic acid <=> fumarate + L-arginine | cytoplasm | 4.3.2.1 | ARG4 [YHR018C] | -

Subsystem: Arginine biosynthesis